Propanoate metabolism in Cutibacterium acnes J139
Subsystem of AGORA2 Cutibacterium acnes J139, a genome-scale metabolic model of Cutibacterium acnes J139, version 2.01. It holds 11 reactions and 16 genes.

1. 2-Hydroxybutyrate:NAD+ Oxidoreductase, EC 1.1.1.27
   2-Hydroxybutyrate + Nicotinamide adenine dinucleotide <=> 2-Oxobutanoate + proton + Nicotinamide adenine dinucleotide - reduced  (cytosol)
   Genes: HMPREF9206_RS00185 or WP_002513835.1 or HMPREF9206_RS09975 or HMPREF9206_RS05055
   Rhea 36374; KEGG R01000; MetaNetX MNXR94796

2. Acetoacetyl Coenzyme A:Acetate Coa-Transferase, EC 6.2.1.16
   Acetoacetate + ATP + Coenzyme A => Acetoacetyl-CoA + AMP + Diphosphate  (cytosol)
   Genes: (HMPREF9206_RS03620 or HMPREF9206_RS02585 or HMPREF9206_RS01225) and unknown gene
   Rhea 16120; KEGG R01357; MetaNetX MNXR95136

3. ATP:branched-chain-fatty-acid 1-phosphotransferase
   ATP + proton + Isobutyrate, 2-Methylpropanoate <=> 2-Methylpropanoyl phosphate + ADP  (cytosol)
   Genes: WP_002514581.1

4. Methylmalonyl-CoA mutase, EC 5.4.99.2
   Succinyl-CoA <=> (R)-methylmalonyl-CoA(5-)  (cytosol)
   Genes: WP_002514099.1 or HMPREF9206_RS03960
   MetaNetX MNXR3604

5. methylmalonyl-CoA epimerase, EC 5.1.99.1
   (R)-methylmalonyl-CoA(5-) <=> (S)-methylmalonyl-CoA(5-)  (cytosol)
   Genes: WP_002513611.1
   MetaNetX MNXR83385

6. S 2 Methyl 3 oxopropanoyl CoA pyruvate carboxyltransferase
   (S)-methylmalonyl-CoA(5-) + Pyruvate <=> Oxaloacetate + Propanoyl-CoA  (cytosol)
   Genes: HMPREF9206_RS05545 or WP_002513721.1
   MetaNetX MNXR84576

7. Malonyl CoA pyruvate carboxytransferase
   Malonyl-CoA + Pyruvate <=> Acetyl-CoA + Oxaloacetate  (cytosol)
   Genes: HMPREF9206_RS05545 or WP_002513721.1
   MetaNetX MNXR14578

8. Phosphate acetyltransferase, EC 2.3.1.8
   hydrogenphosphate + Propanoyl-CoA => Coenzyme A + Propanoyl phosphate  (cytosol)
   MetaNetX MNXR4501

9. Propionate kinase, EC 2.7.2.1
   ADP + Propanoyl phosphate <=> ATP + Propionate  (cytosol)
   MetaNetX MNXR4375

10. Acetate Coenzyme A Ligase (ADP-Forming), EC 6.2.1.13
   ATP + Coenzyme A + Propionate => ADP + hydrogenphosphate + Propanoyl-CoA  (cytosol)
   Genes: HMPREF9206_RS05150 and unknown gene
   MetaNetX MNXR95221

11. 3-Oxopropanoate:NADP+ oxidoreductase (decarboxylating, CoA-acetylating)
   Coenzyme A + 3-oxopropanoate + Nicotinamide adenine dinucleotide phosphate <=> proton + Malonyl-CoA + Nicotinamide adenine dinucleotide phosphate - reduced  (cytosol)
   Genes: HMPREF9206_RS08555 or WP_002513042.1
   MetaNetX MNXR8994